Path2Models BMID000000141601: Nitrotoluene degradation
Organism: Fluviicola taffensis (strain DSM 16823 / RW262 / RW262)
3 reactions and 2 genes.
The model assigns no subsystems; reactions are grouped by the KEGG pathway of their KEGG reaction, so a group may be only a fragment of its pathway. Arrows are two-way because the pipeline did not curate directions.

reaction | equation | compartment | EC | gene rule | PMID
MNXR17785_i: R08042 | H2O + 2-hydroxylamino-4,6-dinitrotoluene + 2 NAD(+) <-> 2 H(+) + 2 NADH(2-) + 2,4,6-trinitrotoluene | intracellular | 1.-.-.- | Fluta_0792 or Fluta_3237 | -
MNXR17762_i: R08017 | 2 H(+) + 2 NADH(2-) + 2,4,6-trinitrotoluene <-> 4-hydroxylamino-2,6-dinitrotoluene + H2O + 2 NAD(+) | intracellular | 1.-.-.- | Fluta_0792 or Fluta_3237 | -
MNXR8970_i: R08014 | 2 H(+) + 2,4,6-trinitrotoluene + 2 NADPH <-> 4-hydroxylamino-2,6-dinitrotoluene + H2O + 2 NADP(+) | intracellular | 1.-.-.-, 1.7.1.- | Fluta_0792 or Fluta_3237 | -

Genes: Fluta_0792, Fluta_3237